Microbial metabolism in diverse environments - Gordonia mangrovi (part 2 of 3)
KEGG pathway gmg01120
Organism: Gordonia mangrovi (Prokaryotes > Bacteria > Actinomycetota > Gordonia)
The steps and any description are KEGG's general ones. This genome's genes are matched to them by orthology.

Further reactions
- 4-Chlorobiphenyl <=> cis-2,3-Dihydro-2,3-dihydroxy-4'-chlorobiphenyl. 4-Chlorobiphenyl + Oxygen + NADPH + H+ <=> cis-2,3-Dihydro-2,3-dihydroxy-4'-chlorobiphenyl + NADP+ (R05262, EC 1.14.12.18). Catalysed by biphenyl 2,3-dioxygenase ferredoxin component: NWF22_17565.
- 6-Hydroxypseudooxynicotine <=> 2,6-Dihydroxypseudooxynicotine. 6-Hydroxypseudooxynicotine + Acceptor + H2O <=> 2,6-Dihydroxypseudooxynicotine + Reduced acceptor (R07514, EC 1.5.99.14). Catalysed by 6-hydroxypseudooxynicotine dehydrogenase subunit alpha: NWF22_15110.
- Acetate <=> Acetyl-CoA. ATP + Acetate + CoA <=> AMP + Diphosphate + Acetyl-CoA (R00235, EC 6.2.1.1). Catalysed by acetyl-CoA synthetase: acs (NWF22_08195), NWF22_08780, acsA (NWF22_21465).
- 10-Formyltetrahydrofolate <=> 5,10-Methenyltetrahydrofolate. 5,10-Methenyltetrahydrofolate + H2O <=> 10-Formyltetrahydrofolate + H+ (R01655, EC 3.5.4.9). Catalysed by methylenetetrahydrofolate dehydrogenase (NADP+) / methenyltetrahydrofolate cyclohydrolase: NWF22_18955.
- 5,10-Methenyltetrahydrofolate <=> 5,10-Methylenetetrahydrofolate. 5,10-Methylenetetrahydrofolate + NADP+ <=> 5,10-Methenyltetrahydrofolate + NADPH (R01220, EC 1.5.1.5). Catalysed by methylenetetrahydrofolate dehydrogenase (NADP+) / methenyltetrahydrofolate cyclohydrolase: NWF22_18955.
- 5,10-Methylenetetrahydrofolate <=> 5-Methyltetrahydrofolate. 5-Methyltetrahydrofolate + NAD+ <=> 5,10-Methylenetetrahydrofolate + NADH + H+ (R07168, EC 1.5.1.54). Catalysed by methylenetetrahydrofolate reductase (NADH): metF (NWF22_00195).
- Cadaverine <=> 5-Aminopentanal. Cadaverine + 2-Oxoglutarate <=> 5-Aminopentanal + L-Glutamate (R12214, EC 2.6.1.82). Catalysed by putrescine aminotransferase: NWF22_17455.
- 5-Amino-6-(1-D-ribitylamino)uracil <=> 5-Amino-5-(4-hydroxybenzyl)-6-(D-ribitylimino)-5,6-dihydrouracil. 5-Amino-6-(1-D-ribitylamino)uracil + L-Tyrosine + S-Adenosyl-L-methionine <=> 5-Amino-5-(4-hydroxybenzyl)-6-(D-ribitylimino)-5,6-dihydrouracil + Iminoglycine + L-Methionine + 5'-Deoxyadenosine (R12161, EC 2.5.1.147). Catalysed by FO synthase: cofG (NWF22_01595).
- 5-Amino-5-(4-hydroxybenzyl)-6-(D-ribitylimino)-5,6-dihydrouracil <=> 7,8-Didemethyl-8-hydroxy-5-deazariboflavin. 5-Amino-5-(4-hydroxybenzyl)-6-(D-ribitylimino)-5,6-dihydrouracil + S-Adenosyl-L-methionine <=> 7,8-Didemethyl-8-hydroxy-5-deazariboflavin + Ammonia + L-Methionine + 5'-Deoxyadenosine (R12162, EC 4.3.1.32). Catalysed by FO synthase: cofG.
- (2S)-Lactyl-2-diphospho-5'-guanosine + 7,8-Didemethyl-8-hydroxy-5-deazariboflavin <=> Coenzyme F420-0. 7,8-Didemethyl-8-hydroxy-5-deazariboflavin + (2S)-Lactyl-2-diphospho-5'-guanosine <=> Coenzyme F420-0 + GMP (R09398, EC 2.7.8.28). Catalysed by LPPG:FO 2-phospho-L-lactate transferase: cofD (NWF22_01500).
- Coenzyme F420-0 <=> Coenzyme F420-1. Coenzyme F420-0 + GTP + L-Glutamate <=> Coenzyme F420-1 + GDP + Orthophosphate (R09399, EC 6.3.2.31). Catalysed by dehydro coenzyme F420 reductase / coenzyme F420-0:L-glutamate ligase / coenzyme F420-1:gamma-L-glutamate ligase: NWF22_01505.
- Coenzyme F420-1 <=> Coenzyme F420. Coenzyme F420-1 + GTP + L-Glutamate <=> Coenzyme F420 + GDP + Orthophosphate (R09400, EC 6.3.2.34). Catalysed by dehydro coenzyme F420 reductase / coenzyme F420-0:L-glutamate ligase / coenzyme F420-1:gamma-L-glutamate ligase: NWF22_01505.
- Maleic acid <=> Fumarate (R01087, EC 5.2.1.1). Catalysed by maleate isomerase: NWF22_06915, NWF22_10285.
- (2R)-3-Sulfolactate <=> 3-Sulfopyruvate. (2R)-3-Sulfolactate + NAD+ <=> 3-Sulfopyruvate + NADH + H+ (R07136, EC 1.1.1.37). Catalysed by malate dehydrogenase: NWF22_23460.
- 3-Oxopropanoate <=> Acetyl-CoA. 3-Oxopropanoate + CoA + NAD+ <=> Acetyl-CoA + CO2 + NADH + H+ (R00705, EC 1.2.1.18, 1.2.1.27). Catalysed by malonate-semialdehyde dehydrogenase (acetylating) / methylmalonate-semialdehyde dehydrogenase: NWF22_02890, NWF22_03995.
- 3-Oxopropanoate <=> Acetyl-CoA. 3-Oxopropanoate + CoA + NADP+ <=> Acetyl-CoA + CO2 + NADPH + H+ (R00706, EC 1.2.1.18). Catalysed by malonate-semialdehyde dehydrogenase (acetylating) / methylmalonate-semialdehyde dehydrogenase: NWF22_02890, NWF22_03995.
- D-Fructose 6-phosphate <=> D-Fructose 1,6-bisphosphate. ATP + D-Fructose 6-phosphate <=> ADP + D-Fructose 1,6-bisphosphate (R00756, EC 2.7.1.11). Catalysed by 6-phosphofructokinase 2: NWF22_00040; ATP-dependent phosphofructokinase / diphosphate-dependent phosphofructokinase: NWF22_01220.
- Ectoine <=> N(alpha)-Acetyl-L-2,4-diaminobutyrate. Ectoine + H2O <=> N(alpha)-Acetyl-L-2,4-diaminobutyrate (R09800, EC 3.5.4.44). Catalysed by ectoine hydrolase: NWF22_06865.
- Nitrite <=> Ammonia. Ammonia + 3 NAD+ + 2 H2O <=> Nitrite + 3 NADH + 3 H+ (R00787, EC 1.7.1.15, 1.7.1.4). Catalysed by nitrite reductase (NADH) large subunit: nirB (NWF22_02355); nitrite reductase (NADH) small subunit: nirD (NWF22_02350), NWF22_17760; nitrite reductase [NAD(P)H] large subunit: nirB (NWF22_17755).
- Nitrite <=> Ammonia. Ammonia + 3 NADP+ + 2 H2O <=> Nitrite + 3 NADPH + 3 H+ (R00789, EC 1.7.1.4). Catalysed by nitrite reductase [NAD(P)H] large subunit: nirB.
- Acetaldehyde <=> Acetate. Acetaldehyde + NAD+ + H2O <=> Acetate + NADH + H+ (R00710, EC 1.2.1.3). Catalysed by aldehyde dehydrogenase (NAD+): NWF22_03815, NWF22_06200, NWF22_08915, NWF22_09090, NWF22_14520, NWF22_15035, NWF22_15495, NWF22_16660, NWF22_18325, NWF22_22750.
- Acetaldehyde <=> Acetate. Acetaldehyde + NADP+ + H2O <=> Acetate + NADPH + H+ (R00711, EC 1.2.1.-). Catalysed by aldehyde dehydrogenase: NWF22_10445.
- Glycolate <=> Glyoxylate. Glycolate + Oxygen <=> Glyoxylate + Hydrogen peroxide (R00475, EC 1.1.3.15). Catalysed by glycolate dehydrogenase FAD-linked subunit: NWF22_07300.
- Glycolate <=> Glyoxylate. Glycolate + Acceptor <=> Glyoxylate + Reduced acceptor (R00476, EC 1.1.99.14). Catalysed by glycolate dehydrogenase FAD-linked subunit: NWF22_07300.
- Succinate + 2-Hydroxy-2,4-pentadienoate <=> 2-Hydroxy-6-oxonona-2,4-diene-1,9-dioate. 2-Hydroxy-2,4-pentadienoate + Succinate <=> 2-Hydroxy-6-oxonona-2,4-diene-1,9-dioate + H2O (R02603, EC 3.7.1.14). Catalysed by 2-hydroxy-6-oxonona-2,4-dienedioate hydrolase: NWF22_17595.
- (S)-Malate <=> Glyoxylate. (S)-Malate + CoA <=> Acetyl-CoA + H2O + Glyoxylate (R00472, EC 2.3.3.9). Catalysed by malate synthase: NWF22_23400.
- Pyruvate <=> Phosphoenolpyruvate. ATP + Pyruvate <=> ADP + Phosphoenolpyruvate (R00200, EC 2.7.1.40). Catalysed by pyruvate kinase: pyk (NWF22_24215).
- Enolpyruvoyl-2-diphospho-5'-guanosine + 7,8-Didemethyl-8-hydroxy-5-deazariboflavin <=> Dehydro coenzyme F420-0. Enolpyruvoyl-2-diphospho-5'-guanosine + 7,8-Didemethyl-8-hydroxy-5-deazariboflavin <=> GMP + Dehydro coenzyme F420-0 (R12648, EC 2.7.8.28). Catalysed by LPPG:FO 2-phospho-L-lactate transferase: cofD.
- Dehydro coenzyme F420-0 <=> Coenzyme F420-0. Coenzyme F420-0 + FMN <=> Dehydro coenzyme F420-0 + Reduced FMN (R12720, EC 1.3.8.17). Catalysed by dehydro coenzyme F420 reductase / coenzyme F420-0:L-glutamate ligase / coenzyme F420-1:gamma-L-glutamate ligase: NWF22_01505.
- Pyruvate <=> Acetyl-CoA. Pyruvate + CoA + NAD+ <=> Acetyl-CoA + CO2 + NADH + H+ (R00209, EC 1.2.1.104). Catalysed by pyruvate dehydrogenase E1 component subunit alpha: pdhA (NWF22_21460); pyruvate dehydrogenase E1 component subunit beta: NWF22_21455; pyruvate dehydrogenase E1 component: aceE (NWF22_00615), NWF22_15715; dihydrolipoyl dehydrogenase: lpdA (NWF22_13900); pyruvate dehydrogenase E2 component (dihydrolipoyllysine-residue acetyltransferase): sucB (NWF22_00410).
- Pyruvate <=> Acetyl-CoA. Acetyl-CoA + Formate <=> CoA + Pyruvate (R00212, EC 2.3.1.54). Catalysed by formate C-acetyltransferase: pflB (NWF22_07585).
- Succinate semialdehyde <=> Succinate. Succinate semialdehyde + NAD+ + H2O <=> Succinate + NADH + H+ (R00713, EC 1.2.1.16). Catalysed by succinate-semialdehyde dehydrogenase / glutarate-semialdehyde dehydrogenase: NWF22_05655, NWF22_06860, NWF22_10425, NWF22_10610, NWF22_14870.
- Succinate semialdehyde <=> Succinate. Succinate semialdehyde + NADP+ + H2O <=> Succinate + NADPH + H+ (R00714, EC 1.2.1.16, 1.2.1.79). Catalysed by succinate-semialdehyde dehydrogenase / glutarate-semialdehyde dehydrogenase: NWF22_05655, NWF22_06860, NWF22_10425, NWF22_10610, NWF22_14870.
- (S)-3-Hydroxybutanoyl-CoA <=> Acetoacetyl-CoA. (S)-3-Hydroxybutanoyl-CoA + NADP+ <=> Acetoacetyl-CoA + NADPH + H+ (R01976, EC 1.1.1.157). Catalysed by 3-hydroxybutyryl-CoA dehydrogenase: NWF22_13950, NWF22_22760.
- 4-Methylcatechol <=> 3-Methyl-cis,cis-hexadienedioate. 4-Methylcatechol + Oxygen <=> 3-Methyl-cis,cis-hexadienedioate (R05299, EC 1.13.11.1). Catalysed by catechol 1,2-dioxygenase: catA.
- Oxaloacetate <=> Phosphoenolpyruvate. GTP + Oxaloacetate <=> GDP + Phosphoenolpyruvate + CO2 (R00431, EC 4.1.1.32). Catalysed by phosphoenolpyruvate carboxykinase (GTP): NWF22_12850.
- Oxaloacetate <=> Phosphoenolpyruvate. ITP + Oxaloacetate <=> IDP + Phosphoenolpyruvate + CO2 (R00726, EC 4.1.1.32). Catalysed by phosphoenolpyruvate carboxykinase (GTP): NWF22_12850.
- Adipyl-CoA <=> 5-Carboxy-2-pentenoyl-CoA. Adipyl-CoA + FAD <=> 5-Carboxy-2-pentenoyl-CoA + FADH2 (R06943, EC 1.3.99.-). Catalysed by acyl-CoA dehydrogenase: NWF22_16115.
- L-Glutamate <=> L-Glutamine. 2 L-Glutamate + NADP+ <=> L-Glutamine + 2-Oxoglutarate + NADPH + H+ (R00114, EC 1.4.1.13). Catalysed by glutamate synthase (NADPH) large chain: gltB; glutamate synthase (NADPH) small chain: NWF22_10545, NWF22_24220.
- L-Glutamate <=> 2-Oxoglutarate. L-Glutamate + NAD+ + H2O <=> 2-Oxoglutarate + Ammonia + NADH + H+ (R00243, EC 1.4.1.2, 1.4.1.3). Catalysed by glutamate dehydrogenase (NAD(P)+): NWF22_14445; glutamate dehydrogenase: NWF22_20200.
- 2-Oxoglutarate <=> Succinyl-CoA. 2-Oxoglutarate + CoA + NAD+ <=> Succinyl-CoA + CO2 + NADH + H+ (R08549, EC 1.2.1.105). Catalysed by dihydrolipoyl dehydrogenase: lpdA; multifunctional 2-oxoglutarate metabolism enzyme: NWF22_19525.
- L-Glutamate <=> 4-Aminobutanoate. L-Glutamate <=> 4-Aminobutanoate + CO2 (R00261, EC 4.1.1.15). Catalysed by glutamate decarboxylase: NWF22_02095.
- 4-Aminobutanoate <=> Succinate semialdehyde. 4-Aminobutanoate + 2-Oxoglutarate <=> Succinate semialdehyde + L-Glutamate (R01648, EC 2.6.1.19). Catalysed by 4-aminobutyrate aminotransferase: NWF22_06850; 4-aminobutyrate aminotransferase / (S)-3-amino-2-methylpropionate transaminase / 5-aminovalerate transaminase: gabT.
- L-Glutamate <=> L-Glutamyl-tRNA(Glu). tRNA(Glu) + L-Glutamate + ATP <=> L-Glutamyl-tRNA(Glu) + Diphosphate + AMP (R05578, EC 6.1.1.17). Catalysed by glutamyl-tRNA synthetase: gltX (NWF22_01110), gluQRS (NWF22_11470).
- L-Glutamyl-tRNA(Glu) <=> (S)-4-Amino-5-oxopentanoate. L-Glutamyl-tRNA(Glu) + NADPH + H+ <=> (S)-4-Amino-5-oxopentanoate + tRNA(Glu) + NADP+ (R04109, EC 1.2.1.70). Catalysed by glutamyl-tRNA reductase: NWF22_05725.
- (S)-4-Amino-5-oxopentanoate <=> 5-Aminolevulinate. 5-Aminolevulinate <=> (S)-4-Amino-5-oxopentanoate (R02272, EC 5.4.3.8). Catalysed by glutamate-1-semialdehyde 2,1-aminomutase: hemL (NWF22_05625).
- 5-Aminolevulinate <=> Porphobilinogen. 2 5-Aminolevulinate <=> Porphobilinogen + 2 H2O (R00036, EC 4.2.1.24). Catalysed by porphobilinogen synthase: hemB (NWF22_05710).
- Porphobilinogen <=> Hydroxymethylbilane. 4 Porphobilinogen + H2O <=> Hydroxymethylbilane + 4 Ammonia (R00084, EC 2.5.1.61). Catalysed by hydroxymethylbilane synthase: hemC (NWF22_05720).
- Hydroxymethylbilane <=> Uroporphyrinogen III. Hydroxymethylbilane <=> Uroporphyrinogen III + H2O (R03165, EC 4.2.1.75). Catalysed by uroporphyrinogen-III synthase: NWF22_02345; uroporphyrinogen III methyltransferase / synthase: NWF22_05715.
- Uroporphyrinogen III <=> Precorrin 2. 2 S-Adenosyl-L-methionine + Uroporphyrinogen III <=> 2 S-Adenosyl-L-homocysteine + Precorrin 2 (R03194, EC 2.1.1.107). Catalysed by uroporphyrin-III C-methyltransferase / precorrin-2 dehydrogenase / sirohydrochlorin ferrochelatase: cobA (NWF22_20780); uroporphyrinogen III methyltransferase / synthase: NWF22_05715.
- Precorrin 2 <=> Sirohydrochlorin. Precorrin 2 + NAD+ <=> Sirohydrochlorin + NADH + H+ (R03947, EC 1.3.1.76). Catalysed by uroporphyrin-III C-methyltransferase / precorrin-2 dehydrogenase / sirohydrochlorin ferrochelatase: cobA.
- Isocitrate <=> Glyoxylate. Isocitrate <=> Succinate + Glyoxylate (R00479, EC 4.1.3.1). Catalysed by isocitrate/methylisocitrate lyase: aceA.
- 3-Phospho-D-glycerate <=> 3-Phosphonooxypyruvate. 3-Phospho-D-glycerate + NAD+ <=> 3-Phosphonooxypyruvate + NADH + H+ (R01513, EC 1.1.1.95). Catalysed by D-3-phosphoglycerate dehydrogenase / 2-oxoglutarate reductase: serA (NWF22_01145).
- D-Fructose 6-phosphate <=> D-Erythrose 4-phosphate. D-Fructose 6-phosphate + Orthophosphate <=> Acetyl phosphate + D-Erythrose 4-phosphate + H2O (R00761, EC 4.1.2.22). Catalysed by xylulose-5-phosphate/fructose-6-phosphate phosphoketolase: NWF22_08665.
- D-Fructose 6-phosphate <=> D-Fructose 1,6-bisphosphate. Diphosphate + D-Fructose 6-phosphate <=> Orthophosphate + D-Fructose 1,6-bisphosphate (R00764, EC 2.7.1.90). Catalysed by ATP-dependent phosphofructokinase / diphosphate-dependent phosphofructokinase: NWF22_01220.
- D-Ribose 5-phosphate <=> 5-Phospho-alpha-D-ribose 1-diphosphate. ATP + D-Ribose 5-phosphate <=> AMP + 5-Phospho-alpha-D-ribose 1-diphosphate (R01049, EC 2.7.6.1). Catalysed by ribose-phosphate pyrophosphokinase: NWF22_18130.
- Hydrogen sulfide + O-Acetyl-L-serine <=> Acetate + L-Cysteine. O-Acetyl-L-serine + Hydrogen sulfide <=> L-Cysteine + Acetate (R00897, EC 2.5.1.47). Catalysed by cysteine synthase: NWF22_05575.
- L-Serine <=> 5,10-Methylenetetrahydromethanopterin. L-Serine + 5,6,7,8-Tetrahydromethanopterin <=> 5,10-Methylenetetrahydromethanopterin + Glycine + H2O (R09099, EC 2.1.2.1). Catalysed by glycine hydroxymethyltransferase: NWF22_18645, NWF22_19620.
- 2-Phospho-D-glycerate <=> 3-Phospho-D-glycerate (R01518, EC 5.4.2.11). Catalysed by 2,3-bisphosphoglycerate-dependent phosphoglycerate mutase: NWF22_05820.
- alpha-D-Glucose 6-phosphate <=> beta-D-Fructose 6-phosphate (R02740, EC 5.3.1.9). Catalysed by glucose-6-phosphate isomerase: pgi.
- Toluate <=> cis-1,2-Dihydroxy-4-methylcyclohexa-3,5-diene-1-carboxylate. Toluate + Oxygen + NADPH + H+ <=> cis-1,2-Dihydroxy-4-methylcyclohexa-3,5-diene-1-carboxylate + NADP+ (R05291, EC 1.14.12.-). Catalysed by benzoate/toluate 1,2-dioxygenase subunit alpha: benA; benzoate/toluate 1,2-dioxygenase subunit beta: benB; benzoate/toluate 1,2-dioxygenase reductase component: benC.
- 2,5-Dihydroxybenzoate <=> Maleylpyruvate. 2,5-Dihydroxybenzoate + Oxygen <=> Maleylpyruvate (R02656, EC 1.13.11.4). Catalysed by gentisate 1,2-dioxygenase: NWF22_15045.
- Maleylpyruvate <=> 3-Fumarylpyruvate (R03868, EC 5.2.1.4). Catalysed by maleylpyruvate isomerase: NWF22_15055.
- 3-Fumarylpyruvate <=> Fumarate + Pyruvate. 3-Fumarylpyruvate + H2O <=> Fumarate + Pyruvate (R01085, EC 3.7.1.5). Catalysed by acylpyruvate hydrolase: NWF22_15050.
- 4-Hydroxybenzoate <=> 3,4-Dihydroxybenzoate. 4-Hydroxybenzoate + Oxygen + NADPH + H+ <=> 3,4-Dihydroxybenzoate + NADP+ + H2O (R01298, EC 1.14.13.2). Catalysed by p-hydroxybenzoate 3-monooxygenase: NWF22_16010.
- Benzoate <=> (1R,6S)-1,6-Dihydroxycyclohexa-2,4-diene-1-carboxylate. Benzoate + NADPH + H+ + Oxygen <=> (1R,6S)-1,6-Dihydroxycyclohexa-2,4-diene-1-carboxylate + NADP+ (R05622, EC 1.14.12.10). Catalysed by benzoate/toluate 1,2-dioxygenase subunit alpha: benA; benzoate/toluate 1,2-dioxygenase subunit beta: benB; benzoate/toluate 1,2-dioxygenase reductase component: benC.
- Formaldehyde <=> Formate. 2 Formaldehyde + H2O <=> Formate + Methanol (R00614, EC 1.2.98.1). Catalysed by formaldehyde dismutase / methanol dehydrogenase: mdo (NWF22_19715).
- S-(Hydroxymethyl)glutathione <=> S-Formylglutathione. S-(Hydroxymethyl)glutathione + NAD+ <=> S-Formylglutathione + NADH + H+ (R06983, EC 1.1.1.284). Catalysed by S-(hydroxymethyl)glutathione dehydrogenase / alcohol dehydrogenase: NWF22_00655.
- Methylamine <=> N-Methyl-L-glutamate. Methylamine + L-Glutamate <=> Ammonia + N-Methyl-L-glutamate (R01586, EC 2.1.1.21). Catalysed by methylamine---glutamate N-methyltransferase subunit A: NWF22_12145; methylamine---glutamate N-methyltransferase subunit B: NWF22_12150; methylamine---glutamate N-methyltransferase subunit C: NWF22_12155.
- 3-Hydroxybenzaldehyde <=> 3-Hydroxybenzoate. 3-Hydroxybenzaldehyde + NAD+ + H2O <=> 3-Hydroxybenzoate + NADH + H+ (R07667, EC 1.2.1.28). Catalysed by benzaldehyde dehydrogenase (NAD): NWF22_15015.
- 4-Hydroxybenzaldehyde <=> 4-Hydroxybenzoate. 4-Hydroxybenzaldehyde + NAD+ + H2O <=> 4-Hydroxybenzoate + NADH + H+ (R01293, EC 1.2.1.28). Catalysed by benzaldehyde dehydrogenase (NAD): NWF22_15015.
- D-Gluconic acid <=> 6-Phospho-D-gluconate. ATP + D-Gluconic acid <=> ADP + 6-Phospho-D-gluconate (R01737, EC 2.7.1.12). Catalysed by gluconokinase: NWF22_08405.
- L-Aspartate 4-semialdehyde <=> (2S,4S)-4-Hydroxy-2,3,4,5-tetrahydrodipicolinate. L-Aspartate 4-semialdehyde + Pyruvate <=> (2S,4S)-4-Hydroxy-2,3,4,5-tetrahydrodipicolinate + H2O (R10147, EC 4.3.3.7). Catalysed by 4-hydroxy-tetrahydrodipicolinate synthase: dapA (NWF22_21025).
- Ectoine <=> 5-Hydroxyectoine. Ectoine + 2-Oxoglutarate + Oxygen <=> 5-Hydroxyectoine + Succinate + CO2 (R08050, EC 1.14.11.55). Catalysed by ectoine hydroxylase: thpD (NWF22_07170).
- 5-Hydroxyectoine <=> (2S,3S)-2-Acetamido-3-hydroxy-4-aminobutyrate. 5-Hydroxyectoine + H2O <=> (2S,3S)-2-Acetamido-3-hydroxy-4-aminobutyrate (R13638, EC 3.5.4.44). Catalysed by ectoine hydrolase: NWF22_06865.
- Pimeloyl-CoA <=> 6-Carboxyhex-2-enoyl-CoA. Pimeloyl-CoA + NAD+ <=> 6-Carboxyhex-2-enoyl-CoA + NADH + H+ (R05311, EC 1.3.1.62). Catalysed by pimeloyl-CoA dehydrogenase large subunit: NWF22_13715; pimeloyl-CoA dehydrogenase small subunit: NWF22_01720.
- 3-Hydroxypimeloyl-CoA <=> 3-Oxopimeloyl-CoA. 3-Hydroxypimeloyl-CoA + NAD+ <=> 3-Oxopimeloyl-CoA + NADH + H+ (R05305, EC 1.1.1.35). Catalysed by 3-hydroxyacyl-CoA dehydrogenase / enoyl-CoA hydratase / 3-hydroxybutyryl-CoA epimerase: NWF22_12740.
- 3-Oxopimeloyl-CoA <=> Glutaryl-CoA. 3-Oxopimeloyl-CoA + CoA <=> Glutaryl-CoA + Acetyl-CoA (R05586, EC 2.3.1.16). Catalysed by acetyl-CoA acyltransferase: NWF22_06370, NWF22_06460, NWF22_08880, NWF22_12180, NWF22_14680, NWF22_15405, NWF22_15425, NWF22_16110, NWF22_16455.
- Dimethylamine <=> Methylamine. Dimethylamine + H2O + Electron-transferring flavoprotein <=> Methylamine + Formaldehyde + Reduced electron-transferring flavoprotein (R01588, EC 1.5.8.1). Catalysed by dimethylamine/trimethylamine dehydrogenase: NWF22_14920.
- Trimethylamine <=> Dimethylamine. Trimethylamine + H2O + Electron-transferring flavoprotein <=> Dimethylamine + Formaldehyde + Reduced electron-transferring flavoprotein (R02511, EC 1.5.8.2). Catalysed by dimethylamine/trimethylamine dehydrogenase: NWF22_14920.
- 5-Hydroxyisourate <=> 5-Hydroxy-2-oxo-4-ureido-2,5-dihydro-1H-imidazole-5-carboxylate. 5-Hydroxyisourate + H2O <=> 5-Hydroxy-2-oxo-4-ureido-2,5-dihydro-1H-imidazole-5-carboxylate (R06601, EC 3.5.2.17). Catalysed by 5-hydroxyisourate hydrolase: uraH (NWF22_19235).
- 5-Hydroxy-2-oxo-4-ureido-2,5-dihydro-1H-imidazole-5-carboxylate <=> (S)-Allantoin. 5-Hydroxy-2-oxo-4-ureido-2,5-dihydro-1H-imidazole-5-carboxylate <=> (S)-Allantoin + CO2 (R06604, EC 4.1.1.97). Catalysed by 2-oxo-4-hydroxy-4-carboxy-5-ureidoimidazoline decarboxylase: uraD (NWF22_19240).
- (S)-Allantoin <=> Allantoate. (S)-Allantoin + H2O <=> Allantoate (R02425, EC 3.5.2.5). Catalysed by allantoinase: puuE (NWF22_20660).
- Allantoate <=> (S)-Ureidoglycolate + Urea. Allantoate + H2O <=> (S)-Ureidoglycolate + Urea (R02422, EC 3.5.3.4). Catalysed by allantoicase: alc (NWF22_06595).
- Urea <=> HCO3- + Ammonia. Urea + 2 H2O <=> HCO3- + 2 Ammonia (R13420, EC 3.5.1.5). Catalysed by urease subunit alpha: NWF22_23340; urease subunit beta: NWF22_23345; urease subunit gamma: NWF22_23350.
- Ammonia <=> L-Glutamine. ATP + L-Glutamate + Ammonia <=> ADP + Orthophosphate + L-Glutamine (R00253, EC 6.3.1.2). Catalysed by glutamine synthetase: glnA (NWF22_00440), glnA (NWF22_00470), NWF22_04060, NWF22_05490, glnT (NWF22_12140), NWF22_17280.
- (S)-Allantoin <=> (R)(-)-Allantoin (R03925, EC 5.1.99.3). Catalysed by allantoin racemase: NWF22_03490.
- Urate <=> 5-Hydroxyisourate. Urate + NADH + H+ + Oxygen <=> 5-Hydroxyisourate + NAD+ + H2O (R09514, EC 1.14.13.113). Catalysed by FAD-dependent urate hydroxylase: hpxO (NWF22_01460).
- Acrylic acid <=> Acrylamide. Acrylic acid + Ammonia <=> Acrylamide + H2O (R05551, EC 3.5.1.4). Catalysed by amidase: NWF22_12360, NWF22_13735.
- 3'-Phosphoadenylyl sulfate <=> Adenylyl sulfate. 3'-Phosphoadenylyl sulfate + H2O <=> Adenylyl sulfate + Orthophosphate (R00508, EC 3.1.3.7). Catalysed by 3'(2'), 5'-bisphosphate nucleotidase: NWF22_15860, NWF22_17335; bifunctional oligoribonuclease and PAP phosphatase NrnA: NWF22_20850.
- O-Succinyl-L-homoserine + Hydrogen sulfide <=> L-Homocysteine + Succinate (R01288, EC 2.5.1.48, 2.5.1.-). Catalysed by cystathionine gamma-synthase: NWF22_18465; O-succinylhomoserine sulfhydrylase: NWF22_06610.
- Thiosulfate <=> Sulfite. Thiosulfate + Cyanide ion <=> Sulfite + Thiocyanate (R01931, EC 2.8.1.1). Catalysed by thiosulfate/3-mercaptopyruvate sulfurtransferase: NWF22_07110, NWF22_15975, NWF22_19285.
- D-Glucose 1-phosphate <=> UDP-glucose. UTP + D-Glucose 1-phosphate <=> Diphosphate + UDP-glucose (R00289, EC 2.7.7.9). Catalysed by UTP--glucose-1-phosphate uridylyltransferase: NWF22_17845.
- UDP-glucose <=> UDP-glucuronate. UDP-glucose + H2O + 2 NAD+ <=> UDP-glucuronate + 2 NADH + 2 H+ (R00286, EC 1.1.1.22). Catalysed by UDPglucose 6-dehydrogenase: NWF22_04655, NWF22_05180, NWF22_07545.
- O-Phospho-L-serine <=> L-Serine. O-Phospho-L-serine + H2O <=> L-Serine + Orthophosphate (R00582, EC 3.1.3.3). Catalysed by phosphoserine phosphatase: serB (NWF22_01395).
- Ethanol <=> Acetaldehyde. Ethanol + NADP+ <=> Acetaldehyde + NADPH + H+ (R00746, EC 1.1.1.2). Catalysed by alcohol dehydrogenase (NADP+): NWF22_12410.
- Ethanol <=> Acetaldehyde. Ethanol + NAD+ <=> Acetaldehyde + NADH + H+ (R00754, EC 1.1.1.1). Catalysed by S-(hydroxymethyl)glutathione dehydrogenase / alcohol dehydrogenase: NWF22_00655; alcohol dehydrogenase, propanol-preferring: NWF22_02460, NWF22_05990, NWF22_11895, adhP (NWF22_16245).
- D-Fructose 1-phosphate <=> Glycerone phosphate. D-Fructose 1-phosphate <=> Glycerone phosphate + D-Glyceraldehyde (R02568, EC 4.1.2.13). Catalysed by fructose-bisphosphate aldolase, class II: fbaA; fructose-bisphosphate aldolase / 2-amino-3,7-dideoxy-D-threo-hept-6-ulosonate synthase: NWF22_16005.
- beta-D-Glucose <=> beta-D-Glucose 6-phosphate. ATP + beta-D-Glucose <=> ADP + beta-D-Glucose 6-phosphate (R01600, EC 2.7.1.2). Catalysed by glucokinase: NWF22_00245.
- beta-D-Glucose <=> beta-D-Glucose 6-phosphate. Polyphosphate + beta-D-Glucose <=> Polyphosphate + beta-D-Glucose 6-phosphate (R02187, EC 2.7.1.63). Catalysed by polyphosphate glucokinase: NWF22_21290.
- alpha-D-Glucose <=> alpha-D-Glucose 6-phosphate. ATP + alpha-D-Glucose <=> ADP + alpha-D-Glucose 6-phosphate (R01786, EC 2.7.1.2). Catalysed by glucokinase: NWF22_00245.
- alpha-D-Glucose <=> alpha-D-Glucose 6-phosphate. Polyphosphate + alpha-D-Glucose <=> Polyphosphate + alpha-D-Glucose 6-phosphate (R02189, EC 2.7.1.63). Catalysed by polyphosphate glucokinase: NWF22_21290.
- D-Glucose 1-phosphate <=> alpha-D-Glucose 6-phosphate (R00959, EC 5.4.2.2). Catalysed by phosphoglucomutase: pgm (NWF22_02080).
- Butanal <=> Butanoyl-CoA. Butanal + CoA + NAD+ <=> Butanoyl-CoA + NADH + H+ (R01172, EC 1.2.1.10). Catalysed by acetaldehyde dehydrogenase: NWF22_15355.
- myo-Inositol <=> 2,4,6/3,5-Pentahydroxycyclohexanone. myo-Inositol + NAD+ <=> 2,4,6/3,5-Pentahydroxycyclohexanone + NADH + H+ (R01183, EC 1.1.1.18). Catalysed by myo-inositol 2-dehydrogenase / D-chiro-inositol 1-dehydrogenase: NWF22_02815, NWF22_02885, NWF22_19980.
- 2,4,6/3,5-Pentahydroxycyclohexanone <=> 3D-3,5/4-Trihydroxycyclohexane-1,2-dione. 2,4,6/3,5-Pentahydroxycyclohexanone <=> 3D-3,5/4-Trihydroxycyclohexane-1,2-dione + H2O (R02782, EC 4.2.1.44). Catalysed by inosose dehydratase: NWF22_02820, NWF22_19975.
- 3D-3,5/4-Trihydroxycyclohexane-1,2-dione <=> 5-Deoxy-D-glucuronate. 3D-3,5/4-Trihydroxycyclohexane-1,2-dione + H2O <=> 5-Deoxy-D-glucuronate (R08603, EC 3.7.1.22). Catalysed by 3D-(3,5/4)-trihydroxycyclohexane-1,2-dione acylhydrolase (decyclizing): iolD (NWF22_02880).
- 5-Deoxy-D-glucuronate <=> 2-Deoxy-5-keto-D-gluconic acid (R08503, EC 5.3.1.30). Catalysed by 5-deoxy-glucuronate isomerase: iolB (NWF22_02875).
- 2-Deoxy-5-keto-D-gluconic acid <=> 2-Deoxy-5-keto-D-gluconic acid 6-phosphate. 2-Deoxy-5-keto-D-gluconic acid + ATP <=> 2-Deoxy-5-keto-D-gluconic acid 6-phosphate + ADP (R05661, EC 2.7.1.92). Catalysed by 5-dehydro-2-deoxygluconokinase: iolC (NWF22_02865).
- Benzoyl phosphate <=> Benzoate. Benzoyl phosphate + H2O <=> Benzoate + Orthophosphate (R01421, EC 3.6.1.7). Catalysed by acylphosphatase: NWF22_20460.
- Cholesterol <=> Cholest-4-en-3-one. Cholesterol + Oxygen <=> Cholest-4-en-3-one + Hydrogen peroxide (R01459, EC 1.1.3.6). Catalysed by cholesterol oxidase: NWF22_22090.
- Cholest-4-en-3-one <=> Delta4-Dafachronic acid. Cholest-4-en-3-one + 6 Reduced ferredoxin + 6 H+ + 3 Oxygen <=> Delta4-Dafachronic acid + 6 Oxidized ferredoxin + 4 H2O (R11357, EC 1.14.15.29). Catalysed by cholest-4-en-3-one 26-monooxygenase: NWF22_06365, NWF22_06385.
- Delta4-Dafachronic acid <=> (25S)-3-Oxocholest-4-en-26-oyl-CoA. ATP + Delta4-Dafachronic acid + CoA <=> AMP + Diphosphate + (25S)-3-Oxocholest-4-en-26-oyl-CoA (R10770, EC 6.2.1.42). Catalysed by 3-oxocholest-4-en-26-oate---CoA ligase: NWF22_06295, NWF22_15315.
- (25S)-3-Oxocholest-4-en-26-oyl-CoA <=> 3-Oxocholest-4,24-dien-26-oyl-CoA. (25S)-3-Oxocholest-4-en-26-oyl-CoA + Acceptor <=> 3-Oxocholest-4,24-dien-26-oyl-CoA + Reduced acceptor (R13463, EC 1.3.99.-). Catalysed by 3-oxocholest-4-en-26-oyl-CoA dehydrogenase alpha subunit: NWF22_06270; 3-oxocholest-4-en-26-oyl-CoA dehydrogenase beta subunit: NWF22_06275.
- (25R)-3-Oxocholest-4-en-26-oate <=> (25R)-3-Oxocholest-4-en-26-oyl-CoA. (25R)-3-Oxocholest-4-en-26-oate + ATP + CoA <=> (25R)-3-Oxocholest-4-en-26-oyl-CoA + AMP + Diphosphate (R13461, EC 6.2.1.42). Catalysed by 3-oxocholest-4-en-26-oate---CoA ligase: NWF22_06295, NWF22_15315.
- Pyridoxine <=> Pyridoxal. Pyridoxine + NADP+ <=> Pyridoxal + NADPH + H+ (R01708, EC 1.1.1.65). Catalysed by pyridoxine 4-dehydrogenase: NWF22_04290.
- Pyridoxamine <=> Pyridoxal. Pyridoxamine + H2O + Oxygen <=> Pyridoxal + Ammonia + Hydrogen peroxide (R01710, EC 1.4.3.5). Catalysed by pyridoxamine 5'-phosphate oxidase: pdxH (NWF22_17070).
- Pyridoxine <=> Pyridoxal. Pyridoxine + Oxygen <=> Pyridoxal + Hydrogen peroxide (R01711, EC 1.4.3.5). Catalysed by pyridoxamine 5'-phosphate oxidase: pdxH.
- L-Homoserine <=> O-Phospho-L-homoserine. ATP + L-Homoserine <=> ADP + O-Phospho-L-homoserine (R01771, EC 2.7.1.39). Catalysed by homoserine kinase: thrB (NWF22_19590).
- O-Phospho-L-homoserine <=> L-Threonine. O-Phospho-L-homoserine + H2O <=> L-Threonine + Orthophosphate (R01466, EC 4.2.3.1). Catalysed by threonine synthase: thrC (NWF22_19585).
